One subsystem of B_eggerthii (behzadk/ParaGEM), a genome-scale metabolic model of an organism or community that the file does not name: 3 reactions and 1 gene.
The model file names no subsystems; reactions are grouped by the subsystem or pathway that their identifiers have in BiGG, VMH, KEGG or MetaCyc, so a group may be only a fragment of its pathway.

reaction | equation | compartment | EC | gene rule | PMID
Galactose 1 phosphate uridylyltransferase | Alpha-D-Galactose 1-phosphate + H+ + UTP ⇌ Diphosphate + UDPgalactose | cytosol | 2.7.7.64 | - | -
Beta-glucuronidase (tryptophanyl) | H2O + Tryptophanyl-beta-D-glucuronide → D-Glucuronate + H+ + L-Tryptophan | cytosol | - | EEC52309_1 | -
Glucuronosyltransferase (tryptophanyl) | L-Tryptophan + UDP-D-glucuronate ⇌ UDP + Tryptophanyl-beta-D-glucuronide | cytosol | - | - | -

Subsystem: Galactose metabolism